ecMouseGEM_batch (ecModels, model): Fatty acid oxidation (part 7 of 9)
Organism: an organism that the file does not name
1507 reactions and 71 genes.

reaction | equation | compartment | EC | gene rule | PMID
RE3176R (reversible) (No1) | H2O [endoplasmic reticulum] + trans,cis,cis,cis,cis-2,12,15,18,21-tetracosapentaenoyl-CoA [endoplasmic reticulum] + 2.8461e-06 prot_Q9JLJ5 [cytosol] → 3(S)-hydroxy-tetracosa-12,15,18,21-all-cis-tetraenoyl-CoA [endoplasmic reticulum] | several | - | Elovl1 | -
RE3154R (reversible) (No1) | NADP+ [endoplasmic reticulum] + 3(S)-hydroxy-tetracosa-12,15,18,21-all-cis-tetraenoyl-CoA [endoplasmic reticulum] + 2.8461e-06 prot_Q9JLJ5 [cytosol] → H+ [endoplasmic reticulum] + NADPH [endoplasmic reticulum] + 3-oxo-tetracosa-9,12,15,18-all-cis-tetraenoyl-CoA [endoplasmic reticulum] | several | - | Elovl1 | -
RE3154R (No1) | H+ [endoplasmic reticulum] + NADPH [endoplasmic reticulum] + 3-oxo-tetracosa-9,12,15,18-all-cis-tetraenoyl-CoA [endoplasmic reticulum] + 3.8052e-06 prot_Q9JLJ5 [cytosol] → NADP+ [endoplasmic reticulum] + 3(S)-hydroxy-tetracosa-12,15,18,21-all-cis-tetraenoyl-CoA [endoplasmic reticulum] | several | - | Elovl1 | -
RE3175R (reversible) (No1) | NADP+ [endoplasmic reticulum] + 3(S)-hydroxy-tetracosa-12,15,18,21-all-cis-tetraenoyl-CoA [endoplasmic reticulum] + 2.8461e-06 prot_Q9JLJ5 [cytosol] → H+ [endoplasmic reticulum] + NADPH [endoplasmic reticulum] + 3-oxo-tetracosa-12,15,18,21-all-cis-tetraenoyl-CoA [endoplasmic reticulum] | several | - | Elovl1 | -
RE3174R (No2) | 0.00010288 prot_Q9JLJ4 [cytosol] + pmet_MA-R03516 [endoplasmic reticulum] → CO2 [endoplasmic reticulum] + CoA [endoplasmic reticulum] + 3-oxo-tetracosa-12,15,18,21-all-cis-tetraenoyl-CoA [endoplasmic reticulum] | several | - | Elovl2 | -
RE3174R (No3) | 0.00010288 prot_Q8BHI7 [cytosol] + pmet_MA-R03516 [endoplasmic reticulum] → CO2 [endoplasmic reticulum] + CoA [endoplasmic reticulum] + 3-oxo-tetracosa-12,15,18,21-all-cis-tetraenoyl-CoA [endoplasmic reticulum] | several | - | Elovl5 | -
RE3174R (No4) | 0.00010288 prot_Q920L5 [cytosol] + pmet_MA-R03516 [endoplasmic reticulum] → CO2 [endoplasmic reticulum] + CoA [endoplasmic reticulum] + 3-oxo-tetracosa-12,15,18,21-all-cis-tetraenoyl-CoA [endoplasmic reticulum] | several | - | Elovl6 | -
RE3169R (reversible) (No1) | 10,13,16,19-docosatetraenoyl-CoA [endoplasmic reticulum] + NADP+ [endoplasmic reticulum] + 2.8461e-06 prot_Q9JLJ5 [cytosol] → H+ [endoplasmic reticulum] + NADPH [endoplasmic reticulum] + trans,cis,cis,cis,cis-2,10,13,16,19-docosapentaenoyl-CoA [endoplasmic reticulum] | several | - | Elovl1 | -
RE3172R (reversible) (No1) | H2O [endoplasmic reticulum] + trans,cis,cis,cis,cis-2,10,13,16,19-docosapentaenoyl-CoA [endoplasmic reticulum] + 2.8461e-06 prot_Q9JLJ5 [cytosol] → 3(S)-hydroxy-docosa-10,13,16,19-all-cis-tetraenoyl-CoA [endoplasmic reticulum] | several | - | Elovl1 | -
RE3171R (reversible) (No1) | NADP+ [endoplasmic reticulum] + 3(S)-hydroxy-docosa-10,13,16,19-all-cis-tetraenoyl-CoA [endoplasmic reticulum] + 2.8461e-06 prot_Q9JLJ5 [cytosol] → H+ [endoplasmic reticulum] + NADPH [endoplasmic reticulum] + 3-oxo-docosa-10,13,16,19-all-cis-tetraenoyl-CoA [endoplasmic reticulum] | several | - | Elovl1 | -
RE3170R (No2) | 0.00010288 prot_Q9JLJ4 [cytosol] + pmet_MA-R03500 [endoplasmic reticulum] → CO2 [endoplasmic reticulum] + CoA [endoplasmic reticulum] + 3-oxo-docosa-10,13,16,19-all-cis-tetraenoyl-CoA [endoplasmic reticulum] | several | - | Elovl2 | -
RE3170R (No3) | 0.00010288 prot_Q8BHI7 [cytosol] + pmet_MA-R03500 [endoplasmic reticulum] → CO2 [endoplasmic reticulum] + CoA [endoplasmic reticulum] + 3-oxo-docosa-10,13,16,19-all-cis-tetraenoyl-CoA [endoplasmic reticulum] | several | - | Elovl5 | -
RE3170R (No4) | 0.00010288 prot_Q920L5 [cytosol] + pmet_MA-R03500 [endoplasmic reticulum] → CO2 [endoplasmic reticulum] + CoA [endoplasmic reticulum] + 3-oxo-docosa-10,13,16,19-all-cis-tetraenoyl-CoA [endoplasmic reticulum] | several | - | Elovl6 | -
RE3106R (reversible) (No1) | (8Z,11Z,14Z,17Z)-eicosatetraenoyl-CoA [endoplasmic reticulum] + NADP+ [endoplasmic reticulum] + 2.8461e-06 prot_Q9JLJ5 [cytosol] → H+ [endoplasmic reticulum] + NADPH [endoplasmic reticulum] + eicosa-(2E,8Z,11Z,14Z,17Z)-pentaenoyl-CoA [endoplasmic reticulum] | several | - | Elovl1 | -
RE3113R (reversible) (No1) | H2O [endoplasmic reticulum] + eicosa-(2E,8Z,11Z,14Z,17Z)-pentaenoyl-CoA [endoplasmic reticulum] + 2.8461e-06 prot_Q9JLJ5 [cytosol] → 3(S)-hydroxy-all-cis-8,11,14,17-eicosatetraenoyl-CoA [endoplasmic reticulum] | several | - | Elovl1 | -
RE3112R (reversible) (No1) | NADP+ [endoplasmic reticulum] + 3(S)-hydroxy-all-cis-8,11,14,17-eicosatetraenoyl-CoA [endoplasmic reticulum] + 2.8461e-06 prot_Q9JLJ5 [cytosol] → H+ [endoplasmic reticulum] + NADPH [endoplasmic reticulum] + 3-keto-eicosa-8,11,14,17-all-cis-tetraenoyl-CoA [endoplasmic reticulum] | several | - | Elovl1 | -
RE3110R (No2) | 0.00010288 prot_Q9JLJ4 [cytosol] + pmet_MA-R03399 [endoplasmic reticulum] → CO2 [endoplasmic reticulum] + CoA [endoplasmic reticulum] + 3-keto-eicosa-8,11,14,17-all-cis-tetraenoyl-CoA [endoplasmic reticulum] | several | - | Elovl2 | -
RE3110R (No3) | 0.00010288 prot_Q8BHI7 [cytosol] + pmet_MA-R03399 [endoplasmic reticulum] → CO2 [endoplasmic reticulum] + CoA [endoplasmic reticulum] + 3-keto-eicosa-8,11,14,17-all-cis-tetraenoyl-CoA [endoplasmic reticulum] | several | - | Elovl5 | -
RE3110R (No4) | 0.00010288 prot_Q920L5 [cytosol] + pmet_MA-R03399 [endoplasmic reticulum] → CO2 [endoplasmic reticulum] + CoA [endoplasmic reticulum] + 3-keto-eicosa-8,11,14,17-all-cis-tetraenoyl-CoA [endoplasmic reticulum] | several | - | Elovl6 | -
RE3120R (arm) | (5Z,8Z,11Z,14Z,17Z)-eicosapentaenoyl-CoA + H+ + malonyl-CoA → pmet_MA-R03404 | endoplasmic reticulum | - | Elovl1 or Elovl2 or Elovl5 or Elovl6 | -
RE3120R (No1) | 0.00010288 prot_Q9JLJ5 [cytosol] + pmet_MA-R03404 [endoplasmic reticulum] → CO2 [endoplasmic reticulum] + CoA [endoplasmic reticulum] + 3-oxo-docosa-7,10,13,16,19-all-cis-pentaenoyl-CoA [endoplasmic reticulum] | several | - | Elovl1 | -
RE3121R (No1) | H+ [endoplasmic reticulum] + NADPH [endoplasmic reticulum] + 3-oxo-docosa-7,10,13,16,19-all-cis-pentaenoyl-CoA [endoplasmic reticulum] + 3.8052e-06 prot_Q9JLJ5 [cytosol] → NADP+ [endoplasmic reticulum] + 3(S)-hydroxy-docosa-7,10,13,16,19-all-cis-pentaenoyl-CoA [endoplasmic reticulum] | several | - | Elovl1 | -
RE3122R (No1) | 3(S)-hydroxy-docosa-7,10,13,16,19-all-cis-pentaenoyl-CoA [endoplasmic reticulum] + 2.8461e-06 prot_Q9JLJ5 [cytosol] → H2O [endoplasmic reticulum] + 2-trans-7,10,13,16,19-all-cis-docosahexaenoyl-CoA [endoplasmic reticulum] | several | - | Elovl1 | -
RE3119R (No1) | H+ [endoplasmic reticulum] + NADPH [endoplasmic reticulum] + 2-trans-7,10,13,16,19-all-cis-docosahexaenoyl-CoA [endoplasmic reticulum] + 3.8052e-06 prot_Q9JLJ5 [cytosol] → (7Z,10Z,13Z,16Z,19Z)-docosapentaenoyl-CoA [endoplasmic reticulum] + NADP+ [endoplasmic reticulum] | several | - | Elovl1 | -
RE3124R (arm) | (7Z,10Z,13Z,16Z,19Z)-docosapentaenoyl-CoA + H+ + malonyl-CoA → pmet_MA-R03415 | endoplasmic reticulum | - | Elovl1 or Elovl2 or Elovl5 or Elovl6 | -
RE3124R (No1) | 0.00010288 prot_Q9JLJ5 [cytosol] + pmet_MA-R03415 [endoplasmic reticulum] → CO2 [endoplasmic reticulum] + CoA [endoplasmic reticulum] + 3-oxo-all-cis-6,9,12,15,18-tetracosapentaenoyl-CoA [endoplasmic reticulum] | several | - | Elovl1 | -
RE3125R (No1) | H+ [endoplasmic reticulum] + NADPH [endoplasmic reticulum] + 3-oxo-all-cis-6,9,12,15,18-tetracosapentaenoyl-CoA [endoplasmic reticulum] + 3.8052e-06 prot_Q9JLJ5 [cytosol] → NADP+ [endoplasmic reticulum] + 3(S)-hydroxy-tetracosa-9,12,15,18,21-all-cis-pentaenoyl-CoA [endoplasmic reticulum] | several | - | Elovl1 | -
RE3126R (No1) | 3(S)-hydroxy-tetracosa-9,12,15,18,21-all-cis-pentaenoyl-CoA [endoplasmic reticulum] + 2.8461e-06 prot_Q9JLJ5 [cytosol] → H2O [endoplasmic reticulum] + 2-trans-9,12,15,18,21-all-cis-tetracosahexaenoyl-CoA [endoplasmic reticulum] | several | - | Elovl1 | -
RE3123R (No1) | H+ [endoplasmic reticulum] + NADPH [endoplasmic reticulum] + 2-trans-9,12,15,18,21-all-cis-tetracosahexaenoyl-CoA [endoplasmic reticulum] + 3.8052e-06 prot_Q9JLJ5 [cytosol] → NADP+ [endoplasmic reticulum] + Tetracosa-9,12,15,18,21-All-Cis-Pentaenoyl Coenzyme A [endoplasmic reticulum] | several | - | Elovl1 | -
RE3123R (reversible) (No1) | NADP+ [endoplasmic reticulum] + Tetracosa-9,12,15,18,21-All-Cis-Pentaenoyl Coenzyme A [endoplasmic reticulum] + 2.8461e-06 prot_Q9JLJ5 [cytosol] → H+ [endoplasmic reticulum] + NADPH [endoplasmic reticulum] + 2-trans-9,12,15,18,21-all-cis-tetracosahexaenoyl-CoA [endoplasmic reticulum] | several | - | Elovl1 | -
RE3126R (reversible) (No1) | H2O [endoplasmic reticulum] + 2-trans-9,12,15,18,21-all-cis-tetracosahexaenoyl-CoA [endoplasmic reticulum] + 2.8461e-06 prot_Q9JLJ5 [cytosol] → 3(S)-hydroxy-tetracosa-9,12,15,18,21-all-cis-pentaenoyl-CoA [endoplasmic reticulum] | several | - | Elovl1 | -
RE3125R (reversible) (No1) | NADP+ [endoplasmic reticulum] + 3(S)-hydroxy-tetracosa-9,12,15,18,21-all-cis-pentaenoyl-CoA [endoplasmic reticulum] + 2.8461e-06 prot_Q9JLJ5 [cytosol] → H+ [endoplasmic reticulum] + NADPH [endoplasmic reticulum] + 3-oxo-all-cis-6,9,12,15,18-tetracosapentaenoyl-CoA [endoplasmic reticulum] | several | - | Elovl1 | -
RE3124R (No2) | 0.00010288 prot_Q9JLJ4 [cytosol] + pmet_MA-R03415 [endoplasmic reticulum] → CO2 [endoplasmic reticulum] + CoA [endoplasmic reticulum] + 3-oxo-all-cis-6,9,12,15,18-tetracosapentaenoyl-CoA [endoplasmic reticulum] | several | - | Elovl2 | -
RE3124R (No3) | 0.00010288 prot_Q8BHI7 [cytosol] + pmet_MA-R03415 [endoplasmic reticulum] → CO2 [endoplasmic reticulum] + CoA [endoplasmic reticulum] + 3-oxo-all-cis-6,9,12,15,18-tetracosapentaenoyl-CoA [endoplasmic reticulum] | several | - | Elovl5 | -
RE3124R (No4) | 0.00010288 prot_Q920L5 [cytosol] + pmet_MA-R03415 [endoplasmic reticulum] → CO2 [endoplasmic reticulum] + CoA [endoplasmic reticulum] + 3-oxo-all-cis-6,9,12,15,18-tetracosapentaenoyl-CoA [endoplasmic reticulum] | several | - | Elovl6 | -
RE3119R (reversible) (No1) | (7Z,10Z,13Z,16Z,19Z)-docosapentaenoyl-CoA [endoplasmic reticulum] + NADP+ [endoplasmic reticulum] + 2.8461e-06 prot_Q9JLJ5 [cytosol] → H+ [endoplasmic reticulum] + NADPH [endoplasmic reticulum] + 2-trans-7,10,13,16,19-all-cis-docosahexaenoyl-CoA [endoplasmic reticulum] | several | - | Elovl1 | -
RE3122R (reversible) (No1) | H2O [endoplasmic reticulum] + 2-trans-7,10,13,16,19-all-cis-docosahexaenoyl-CoA [endoplasmic reticulum] + 2.8461e-06 prot_Q9JLJ5 [cytosol] → 3(S)-hydroxy-docosa-7,10,13,16,19-all-cis-pentaenoyl-CoA [endoplasmic reticulum] | several | - | Elovl1 | -
RE3121R (reversible) (No1) | NADP+ [endoplasmic reticulum] + 3(S)-hydroxy-docosa-7,10,13,16,19-all-cis-pentaenoyl-CoA [endoplasmic reticulum] + 2.8461e-06 prot_Q9JLJ5 [cytosol] → H+ [endoplasmic reticulum] + NADPH [endoplasmic reticulum] + 3-oxo-docosa-7,10,13,16,19-all-cis-pentaenoyl-CoA [endoplasmic reticulum] | several | - | Elovl1 | -
RE3120R (No2) | 0.00010288 prot_Q9JLJ4 [cytosol] + pmet_MA-R03404 [endoplasmic reticulum] → CO2 [endoplasmic reticulum] + CoA [endoplasmic reticulum] + 3-oxo-docosa-7,10,13,16,19-all-cis-pentaenoyl-CoA [endoplasmic reticulum] | several | - | Elovl2 | -
RE3120R (No3) | 0.00010288 prot_Q8BHI7 [cytosol] + pmet_MA-R03404 [endoplasmic reticulum] → CO2 [endoplasmic reticulum] + CoA [endoplasmic reticulum] + 3-oxo-docosa-7,10,13,16,19-all-cis-pentaenoyl-CoA [endoplasmic reticulum] | several | - | Elovl5 | -
RE3120R (No4) | 0.00010288 prot_Q920L5 [cytosol] + pmet_MA-R03404 [endoplasmic reticulum] → CO2 [endoplasmic reticulum] + CoA [endoplasmic reticulum] + 3-oxo-docosa-7,10,13,16,19-all-cis-pentaenoyl-CoA [endoplasmic reticulum] | several | - | Elovl6 | -
RE3151R (arm) | arachidonyl-CoA + H+ + malonyl-CoA → pmet_MA-R03443 | endoplasmic reticulum | - | Elovl1 or Elovl2 or Elovl5 or Elovl6 | -
RE3151R (No1) | 0.00010288 prot_Q9JLJ5 [cytosol] + pmet_MA-R03443 [endoplasmic reticulum] → CO2 [endoplasmic reticulum] + CoA [endoplasmic reticulum] + 3-oxo-docosa-7,10,13,16-all-cis-tetraenoyl-CoA [endoplasmic reticulum] | several | - | Elovl1 | -
RE3152R (No1) | H+ [endoplasmic reticulum] + NADPH [endoplasmic reticulum] + 3-oxo-docosa-7,10,13,16-all-cis-tetraenoyl-CoA [endoplasmic reticulum] + 3.8052e-06 prot_Q9JLJ5 [cytosol] → NADP+ [endoplasmic reticulum] + 3(S)-hydroxy-docosa-7,10,13,16-all-cis-tetraenoyl-CoA [endoplasmic reticulum] | several | - | Elovl1 | -
RE3153R (No1) | 3(S)-hydroxy-docosa-7,10,13,16-all-cis-tetraenoyl-CoA [endoplasmic reticulum] + 2.8461e-06 prot_Q9JLJ5 [cytosol] → H2O [endoplasmic reticulum] + (2E,7Z,10Z,13Z,16Z)-docosapentaenoyl-CoA [endoplasmic reticulum] | several | - | Elovl1 | -
RE3153R (reversible) (No1) | H2O [endoplasmic reticulum] + (2E,7Z,10Z,13Z,16Z)-docosapentaenoyl-CoA [endoplasmic reticulum] + 2.8461e-06 prot_Q9JLJ5 [cytosol] → 3(S)-hydroxy-docosa-7,10,13,16-all-cis-tetraenoyl-CoA [endoplasmic reticulum] | several | - | Elovl1 | -
RE3152R (reversible) (No1) | NADP+ [endoplasmic reticulum] + 3(S)-hydroxy-docosa-7,10,13,16-all-cis-tetraenoyl-CoA [endoplasmic reticulum] + 2.8461e-06 prot_Q9JLJ5 [cytosol] → H+ [endoplasmic reticulum] + NADPH [endoplasmic reticulum] + 3-oxo-docosa-7,10,13,16-all-cis-tetraenoyl-CoA [endoplasmic reticulum] | several | - | Elovl1 | -
RE3151R (No2) | 0.00010288 prot_Q9JLJ4 [cytosol] + pmet_MA-R03443 [endoplasmic reticulum] → CO2 [endoplasmic reticulum] + CoA [endoplasmic reticulum] + 3-oxo-docosa-7,10,13,16-all-cis-tetraenoyl-CoA [endoplasmic reticulum] | several | - | Elovl2 | -
RE3151R (No3) | 0.00010288 prot_Q8BHI7 [cytosol] + pmet_MA-R03443 [endoplasmic reticulum] → CO2 [endoplasmic reticulum] + CoA [endoplasmic reticulum] + 3-oxo-docosa-7,10,13,16-all-cis-tetraenoyl-CoA [endoplasmic reticulum] | several | - | Elovl5 | -
RE3151R (No4) | 0.00010288 prot_Q920L5 [cytosol] + pmet_MA-R03443 [endoplasmic reticulum] → CO2 [endoplasmic reticulum] + CoA [endoplasmic reticulum] + 3-oxo-docosa-7,10,13,16-all-cis-tetraenoyl-CoA [endoplasmic reticulum] | several | - | Elovl6 | -
RE3161R (arm) | H+ + linoleoyl-CoA + malonyl-CoA → pmet_MA-R03485 | endoplasmic reticulum | - | Elovl1 or Elovl2 or Elovl5 or Elovl6 | -
RE3161R (No1) | 0.00010288 prot_Q9JLJ5 [cytosol] + pmet_MA-R03485 [endoplasmic reticulum] → CO2 [endoplasmic reticulum] + CoA [endoplasmic reticulum] + 3-oxoeicosa-cis,cis-11,14-dienoyl-CoA [endoplasmic reticulum] | several | - | Elovl1 | -
RE3162R (No1) | H+ [endoplasmic reticulum] + NADPH [endoplasmic reticulum] + 3-oxoeicosa-cis,cis-11,14-dienoyl-CoA [endoplasmic reticulum] + 3.8052e-06 prot_Q9JLJ5 [cytosol] → NADP+ [endoplasmic reticulum] + (3S)-hydroxy-eicosa-cis,cis-11,14-dienoyl-CoA [endoplasmic reticulum] | several | - | Elovl1 | -
RE3163R (No1) | (3S)-hydroxy-eicosa-cis,cis-11,14-dienoyl-CoA [endoplasmic reticulum] + 2.8461e-06 prot_Q9JLJ5 [cytosol] → H2O [endoplasmic reticulum] + trans,cis,cis-2,11,14-eicosatrienoyl-CoA [endoplasmic reticulum] | several | - | Elovl1 | -
RE3164R (No1) | H+ [endoplasmic reticulum] + NADPH [endoplasmic reticulum] + trans,cis,cis-2,11,14-eicosatrienoyl-CoA [endoplasmic reticulum] + 3.8052e-06 prot_Q9JLJ5 [cytosol] → (11Z,14Z)-eicosadienoyl-CoA [endoplasmic reticulum] + NADP+ [endoplasmic reticulum] | several | - | Elovl1 | -
RE3164R (reversible) (No1) | (11Z,14Z)-eicosadienoyl-CoA [endoplasmic reticulum] + NADP+ [endoplasmic reticulum] + 2.8461e-06 prot_Q9JLJ5 [cytosol] → H+ [endoplasmic reticulum] + NADPH [endoplasmic reticulum] + trans,cis,cis-2,11,14-eicosatrienoyl-CoA [endoplasmic reticulum] | several | - | Elovl1 | -
RE3163R (reversible) (No1) | H2O [endoplasmic reticulum] + trans,cis,cis-2,11,14-eicosatrienoyl-CoA [endoplasmic reticulum] + 2.8461e-06 prot_Q9JLJ5 [cytosol] → (3S)-hydroxy-eicosa-cis,cis-11,14-dienoyl-CoA [endoplasmic reticulum] | several | - | Elovl1 | -
RE3162R (reversible) (No1) | NADP+ [endoplasmic reticulum] + (3S)-hydroxy-eicosa-cis,cis-11,14-dienoyl-CoA [endoplasmic reticulum] + 2.8461e-06 prot_Q9JLJ5 [cytosol] → H+ [endoplasmic reticulum] + NADPH [endoplasmic reticulum] + 3-oxoeicosa-cis,cis-11,14-dienoyl-CoA [endoplasmic reticulum] | several | - | Elovl1 | -
RE3161R (No2) | 0.00010288 prot_Q9JLJ4 [cytosol] + pmet_MA-R03485 [endoplasmic reticulum] → CO2 [endoplasmic reticulum] + CoA [endoplasmic reticulum] + 3-oxoeicosa-cis,cis-11,14-dienoyl-CoA [endoplasmic reticulum] | several | - | Elovl2 | -
RE3161R (No3) | 0.00010288 prot_Q8BHI7 [cytosol] + pmet_MA-R03485 [endoplasmic reticulum] → CO2 [endoplasmic reticulum] + CoA [endoplasmic reticulum] + 3-oxoeicosa-cis,cis-11,14-dienoyl-CoA [endoplasmic reticulum] | several | - | Elovl5 | -
RE3161R (No4) | 0.00010288 prot_Q920L5 [cytosol] + pmet_MA-R03485 [endoplasmic reticulum] → CO2 [endoplasmic reticulum] + CoA [endoplasmic reticulum] + 3-oxoeicosa-cis,cis-11,14-dienoyl-CoA [endoplasmic reticulum] | several | - | Elovl6 | -
Acyl Coenzyme A Oxidase (arm) | O2 + Cis-6-Dodecenoyl Coenzyme A → pmet_MA-R04001 | peroxisome | - | Acox1 or Acox2 or Acox3 | -
Acyl Coenzyme A Oxidase (No1) | 8.0051e-05 prot_Q9R0H0 [cytosol] + pmet_MA-R04001 [peroxisome] → H2O2 [peroxisome] + trans,cis-lauro-2,6-dienoyl-CoA [peroxisome] | several | - | Acox1 | -
Acyl Coenzyme A Oxidase (No2) | 0.00095785 prot_Q9QXD1 [cytosol] + pmet_MA-R04001 [peroxisome] → H2O2 [peroxisome] + trans,cis-lauro-2,6-dienoyl-CoA [peroxisome] | several | - | Acox2 | -
Acyl Coenzyme A Oxidase (No3) | 8.0051e-05 prot_Q9EPL9 [cytosol] + pmet_MA-R04001 [peroxisome] → H2O2 [peroxisome] + trans,cis-lauro-2,6-dienoyl-CoA [peroxisome] | several | - | Acox3 | -
Absorption Or Uptake of 13-Docosenoic Acid into Cells (arm) | ATP [cytosol] + cis-erucic acid [extracellular] + CoA [cytosol] → pmet_MA-R04805 [cytosol] | several | - | Slc27a1 or Slc27a2 or Slc27a3 or Slc27a4 or Slc27a5 or Slc27a6 | -
Absorption Or Uptake of 13-Docosenoic Acid into Cells (No1) | 4.6296e-05 prot_Q60714 + pmet_MA-R04805 → AMP + PPi + 13-Docosenoyl Coenzyme A | cytosol | - | Slc27a1 | -
Absorption Or Uptake of 13-Docosenoic Acid into Cells (No2) | 4.6296e-05 prot_O35488 + pmet_MA-R04805 → AMP + PPi + 13-Docosenoyl Coenzyme A | cytosol | - | Slc27a2 | -
Absorption Or Uptake of 13-Docosenoic Acid into Cells (No3) | 4.6296e-05 prot_O88561 + pmet_MA-R04805 → AMP + PPi + 13-Docosenoyl Coenzyme A | cytosol | - | Slc27a3 | -
Absorption Or Uptake of 13-Docosenoic Acid into Cells (No4) | 4.6296e-05 prot_Q91VE0 + pmet_MA-R04805 → AMP + PPi + 13-Docosenoyl Coenzyme A | cytosol | - | Slc27a4 | -
Absorption Or Uptake of 13-Docosenoic Acid into Cells (No5) | 4.6296e-05 prot_Q4LDG0 + pmet_MA-R04805 → AMP + PPi + 13-Docosenoyl Coenzyme A | cytosol | - | Slc27a5 | -
Absorption Or Uptake of 13-Docosenoic Acid into Cells (No6) | 4.6296e-05 prot_E9Q9W4 + pmet_MA-R04805 → AMP + PPi + 13-Docosenoyl Coenzyme A | cytosol | - | Slc27a6 | -
Fatty Acid Beta Oxidation (C10:1->C8:0), Peroxisomal (arm) | (2E)-decenoyl-CoA + CoA + H2O + NAD+ → pmet_MA-R04968 | peroxisome | - | (Acaa1a and Ehhadh and Hsd17b4) or (Acaa1b and Ehhadh and Hsd17b4) | -
Fatty Acid Beta Oxidation (C10:1->C8:0), Peroxisomal (No1) | 1.5288e-07 prot_Q9DBM2 [cytosol] + 1.5288e-07 prot_P51660 [cytosol] + 1.5288e-07 prot_Q921H8 [cytosol] + pmet_MA-R04968 [peroxisome] → acetyl-CoA [peroxisome] + H+ [peroxisome] + NADH [peroxisome] + octanoyl-CoA [peroxisome] | several | - | Acaa1a and Ehhadh and Hsd17b4 | -
Fatty Acid Beta Oxidation (C10:1->C8:0), Peroxisomal (No2) | 1.5288e-07 prot_Q9DBM2 [cytosol] + 1.5288e-07 prot_P51660 [cytosol] + 1.5288e-07 prot_Q8VCH0 [cytosol] + pmet_MA-R04968 [peroxisome] → acetyl-CoA [peroxisome] + H+ [peroxisome] + NADH [peroxisome] + octanoyl-CoA [peroxisome] | several | - | Acaa1b and Ehhadh and Hsd17b4 | -
Fatty Acid Beta Xoidation (C12:1->C10), Peroxisomal (arm) | (2E)-dodecenoyl-CoA + CoA + H2O + NAD+ → pmet_MA-R05069 | peroxisome | - | (Acaa1a and Ehhadh and Hsd17b4) or (Acaa1b and Ehhadh and Hsd17b4) | -
Fatty Acid Beta Xoidation (C12:1->C10), Peroxisomal (No1) | 1.5288e-07 prot_Q9DBM2 [cytosol] + 1.5288e-07 prot_P51660 [cytosol] + 1.5288e-07 prot_Q921H8 [cytosol] + pmet_MA-R05069 [peroxisome] → acetyl-CoA [peroxisome] + decanoyl-CoA [peroxisome] + H+ [peroxisome] + NADH [peroxisome] | several | - | Acaa1a and Ehhadh and Hsd17b4 | -
Fatty Acid Beta Xoidation (C12:1->C10), Peroxisomal (No2) | 1.5288e-07 prot_Q9DBM2 [cytosol] + 1.5288e-07 prot_P51660 [cytosol] + 1.5288e-07 prot_Q8VCH0 [cytosol] + pmet_MA-R05069 [peroxisome] → acetyl-CoA [peroxisome] + decanoyl-CoA [peroxisome] + H+ [peroxisome] + NADH [peroxisome] | several | - | Acaa1b and Ehhadh and Hsd17b4 | -
Fatty Acid Alpha Oxidation (2-Hydroxyphytanoyl Coenzyme A) (NADP), Peroxisomal (No1) | 2-hydroxyphytanoyl-CoA [peroxisome] + H2O [peroxisome] + NADP+ [peroxisome] + 4.1152e-06 prot_P47740 [cytosol] + 4.1152e-06 prot_Q9QXE0 [cytosol] → formyl-CoA [peroxisome] + 2 H+ [peroxisome] + NADPH [peroxisome] + pristanic acid [peroxisome] | several | - | Aldh3a2 and Hacl1 | -
RE3072X (reversible) (No1) | 2(S)-pristanal [peroxisome] + formyl-CoA [peroxisome] + 4.6529e-06 prot_Q9QXE0 [cytosol] → 3(S)-2-Hydroxyphytanoyl Coenzyme A [peroxisome] | several | - | Hacl1 | -
RE3072X (No1) | 3(S)-2-Hydroxyphytanoyl Coenzyme A [peroxisome] + 4.6529e-06 prot_Q9QXE0 [cytosol] → 2(S)-pristanal [peroxisome] + formyl-CoA [peroxisome] | several | - | Hacl1 | -
Long-Chain-Aldehyde Dehydrogenase | 2(S)-pristanal + H2O + NAD+ → 2 H+ + NADH + pristanic acid | peroxisome | 1.2.1.48 | - | -
Long-Chain-Aldehyde Dehydrogenase (reversible) | 2 H+ + NADH + pristanic acid → 2(S)-pristanal + H2O + NAD+ | peroxisome | 1.2.1.48 | - | -
Long-Chain-Fatty-Acid- Coenzyme A Ligase (arm) | ATP + CoA + pristanic acid → pmet_MA-R03387 | peroxisome | - | Acsl1 or Acsl3 or Acsl4 or Acsl5 or Acsl6 or Slc27a2 | -
Long-Chain-Fatty-Acid- Coenzyme A Ligase (No1) | 4.6296e-05 prot_P41216 [cytosol] + pmet_MA-R03387 [peroxisome] → (2S)-pristanoyl-CoA [peroxisome] + AMP [peroxisome] + PPi [peroxisome] | several | - | Acsl1 | -
Long-Chain-Fatty-Acid- Coenzyme A Ligase (reversible) (arm) | (2S)-pristanoyl-CoA + AMP + PPi → pmet_MA-R03387_REV | peroxisome | - | Acsl1 or Acsl3 or Acsl4 or Acsl5 or Acsl6 or Slc27a2 | -
Long-Chain-Fatty-Acid- Coenzyme A Ligase (reversible) (No1) | 4.6296e-05 prot_P41216 [cytosol] + pmet_MA-R03387_REV [peroxisome] → ATP [peroxisome] + CoA [peroxisome] + pristanic acid [peroxisome] | several | - | Acsl1 | -
Fatty Acid Activation (C15), Peroxisomal (No1) | ATP [peroxisome] + CoA [peroxisome] + pristanic acid [peroxisome] + 4.6296e-05 prot_O35488 [cytosol] → AMP [peroxisome] + PPi [peroxisome] + Pristanoyl Coenzyme A [peroxisome] | several | - | Slc27a2 | -
Peroxisomal Lumped Long Chain Fatty Acid Oxidation (arm) | 3 CoA + 3 H2O + 3 NAD+ + 2 O2 + Pristanoyl Coenzyme A → pmet_MA-R01600 | peroxisome | - | (Acaa1a and Acox3 and Ehhadh and Hsd17b4) or (Acaa1b and Acox3 and Ehhadh and Hsd17b4) | -
Peroxisomal Lumped Long Chain Fatty Acid Oxidation (No1) | 4.5863e-07 prot_Q9EPL9 [cytosol] + 4.5863e-07 prot_Q9DBM2 [cytosol] + 4.5863e-07 prot_P51660 [cytosol] + 4.5863e-07 prot_Q921H8 [cytosol] + pmet_MA-R01600 [peroxisome] → acetyl-CoA [peroxisome] + 5 H+ [peroxisome] + 2 H2O2 [peroxisome] + 3 NADH [peroxisome] + 2 propanoyl-CoA [peroxisome] + 4,8-Dimethylnonanoyl Coenzyme A [peroxisome] | several | - | Acaa1a and Acox3 and Ehhadh and Hsd17b4 | -
Peroxisomal Lumped Long Chain Fatty Acid Oxidation (No2) | 4.5863e-07 prot_Q9EPL9 [cytosol] + 4.5863e-07 prot_Q9DBM2 [cytosol] + 4.5863e-07 prot_P51660 [cytosol] + 4.5863e-07 prot_Q8VCH0 [cytosol] + pmet_MA-R01600 [peroxisome] → acetyl-CoA [peroxisome] + 5 H+ [peroxisome] + 2 H2O2 [peroxisome] + 3 NADH [peroxisome] + 2 propanoyl-CoA [peroxisome] + 4,8-Dimethylnonanoyl Coenzyme A [peroxisome] | several | - | Acaa1b and Acox3 and Ehhadh and Hsd17b4 | -
Peroxisomal Acyl Coenzyme A Thioesterase (No1) | H2O [peroxisome] + Pristanoyl Coenzyme A [peroxisome] + 6.1728e-07 prot_Q9QYR9 [cytosol] → CoA [peroxisome] + H+ [peroxisome] + pristanic acid [peroxisome] | several | - | Acot2 | -
Fatty Acid Beta Oxidation (C15Br->C13Br), Peroxisomal (arm) | CoA + H2O + NAD+ + O2 + Pristanoyl Coenzyme A → pmet_MA-R05184 | peroxisome | - | (Acaa1a and Acox3 and Ehhadh and Hsd17b4) or (Acaa1b and Acox3 and Ehhadh and Hsd17b4) | -
Fatty Acid Beta Oxidation (C15Br->C13Br), Peroxisomal (No1) | 1.5288e-07 prot_Q9EPL9 [cytosol] + 1.5288e-07 prot_Q9DBM2 [cytosol] + 1.5288e-07 prot_P51660 [cytosol] + 1.5288e-07 prot_Q921H8 [cytosol] + pmet_MA-R05184 [peroxisome] → 4,8,12-trimethyltridecanoyl-CoA [peroxisome] + H+ [peroxisome] + H2O2 [peroxisome] + NADH [peroxisome] + propanoyl-CoA [peroxisome] | several | - | Acaa1a and Acox3 and Ehhadh and Hsd17b4 | -
Fatty Acid Beta Oxidation (C13Br->C11Br), Peroxisomal (arm) | 4,8,12-trimethyltridecanoyl-CoA + CoA + H2O + NAD+ + O2 → pmet_MA-R05108 | peroxisome | - | (Acaa1a and Acox3 and Ehhadh and Hsd17b4) or (Acaa1b and Acox3 and Ehhadh and Hsd17b4) | -
Fatty Acid Beta Oxidation (C13Br->C11Br), Peroxisomal (No1) | 1.5288e-07 prot_Q9EPL9 [cytosol] + 1.5288e-07 prot_Q9DBM2 [cytosol] + 1.5288e-07 prot_P51660 [cytosol] + 1.5288e-07 prot_Q921H8 [cytosol] + pmet_MA-R05108 [peroxisome] → acetyl-CoA [peroxisome] + H+ [peroxisome] + H2O2 [peroxisome] + NADH [peroxisome] + 2,6,10-Trimethyl Undecanoyl Coenzyme A [peroxisome] | several | - | Acaa1a and Acox3 and Ehhadh and Hsd17b4 | -
Fatty Acid Beta Oxidation (C11Br->C9Br), Peroxisomal (arm) | CoA + H2O + NAD+ + O2 + 2,6,10-Trimethyl Undecanoyl Coenzyme A → pmet_MA-R05028 | peroxisome | - | (Acaa1a and Acox3 and Ehhadh and Hsd17b4) or (Acaa1b and Acox3 and Ehhadh and Hsd17b4) | -
Fatty Acid Beta Oxidation (C11Br->C9Br), Peroxisomal (No1) | 1.5288e-07 prot_Q9EPL9 [cytosol] + 1.5288e-07 prot_Q9DBM2 [cytosol] + 1.5288e-07 prot_P51660 [cytosol] + 1.5288e-07 prot_Q921H8 [cytosol] + pmet_MA-R05028 [peroxisome] → H+ [peroxisome] + H2O2 [peroxisome] + NADH [peroxisome] + propanoyl-CoA [peroxisome] + 4,8-Dimethylnonanoyl Coenzyme A [peroxisome] | several | - | Acaa1a and Acox3 and Ehhadh and Hsd17b4 | -
Fatty Acid Beta Oxidation (C11Br->C9Br), Peroxisomal (No2) | 1.5288e-07 prot_Q9EPL9 [cytosol] + 1.5288e-07 prot_Q9DBM2 [cytosol] + 1.5288e-07 prot_P51660 [cytosol] + 1.5288e-07 prot_Q8VCH0 [cytosol] + pmet_MA-R05028 [peroxisome] → H+ [peroxisome] + H2O2 [peroxisome] + NADH [peroxisome] + propanoyl-CoA [peroxisome] + 4,8-Dimethylnonanoyl Coenzyme A [peroxisome] | several | - | Acaa1b and Acox3 and Ehhadh and Hsd17b4 | -
Fatty Acid Beta Oxidation (C13Br->C11Br), Peroxisomal (No2) | 1.5288e-07 prot_Q9EPL9 [cytosol] + 1.5288e-07 prot_Q9DBM2 [cytosol] + 1.5288e-07 prot_P51660 [cytosol] + 1.5288e-07 prot_Q8VCH0 [cytosol] + pmet_MA-R05108 [peroxisome] → acetyl-CoA [peroxisome] + H+ [peroxisome] + H2O2 [peroxisome] + NADH [peroxisome] + 2,6,10-Trimethyl Undecanoyl Coenzyme A [peroxisome] | several | - | Acaa1b and Acox3 and Ehhadh and Hsd17b4 | -
Fatty Acid Beta Oxidation (C15Br->C13Br), Peroxisomal (No2) | 1.5288e-07 prot_Q9EPL9 [cytosol] + 1.5288e-07 prot_Q9DBM2 [cytosol] + 1.5288e-07 prot_P51660 [cytosol] + 1.5288e-07 prot_Q8VCH0 [cytosol] + pmet_MA-R05184 [peroxisome] → 4,8,12-trimethyltridecanoyl-CoA [peroxisome] + H+ [peroxisome] + H2O2 [peroxisome] + NADH [peroxisome] + propanoyl-CoA [peroxisome] | several | - | Acaa1b and Acox3 and Ehhadh and Hsd17b4 | -
Long-Chain-Fatty-Acid- Coenzyme A Ligase (reversible) (No2) | 4.6296e-05 prot_Q9CZW4 [cytosol] + pmet_MA-R03387_REV [peroxisome] → ATP [peroxisome] + CoA [peroxisome] + pristanic acid [peroxisome] | several | - | Acsl3 | -
Long-Chain-Fatty-Acid- Coenzyme A Ligase (reversible) (No3) | 4.6296e-05 prot_Q9QUJ7 [cytosol] + pmet_MA-R03387_REV [peroxisome] → ATP [peroxisome] + CoA [peroxisome] + pristanic acid [peroxisome] | several | - | Acsl4 | -
Long-Chain-Fatty-Acid- Coenzyme A Ligase (reversible) (No4) | 4.6296e-05 prot_Q8JZR0 [cytosol] + pmet_MA-R03387_REV [peroxisome] → ATP [peroxisome] + CoA [peroxisome] + pristanic acid [peroxisome] | several | - | Acsl5 | -
Long-Chain-Fatty-Acid- Coenzyme A Ligase (reversible) (No5) | 4.6296e-05 prot_Q91WC3 [cytosol] + pmet_MA-R03387_REV [peroxisome] → ATP [peroxisome] + CoA [peroxisome] + pristanic acid [peroxisome] | several | - | Acsl6 | -
Long-Chain-Fatty-Acid- Coenzyme A Ligase (reversible) (No6) | 4.6296e-05 prot_O35488 [cytosol] + pmet_MA-R03387_REV [peroxisome] → ATP [peroxisome] + CoA [peroxisome] + pristanic acid [peroxisome] | several | - | Slc27a2 | -
Long-Chain-Fatty-Acid- Coenzyme A Ligase (No2) | 4.6296e-05 prot_Q9CZW4 [cytosol] + pmet_MA-R03387 [peroxisome] → (2S)-pristanoyl-CoA [peroxisome] + AMP [peroxisome] + PPi [peroxisome] | several | - | Acsl3 | -
Long-Chain-Fatty-Acid- Coenzyme A Ligase (No3) | 4.6296e-05 prot_Q9QUJ7 [cytosol] + pmet_MA-R03387 [peroxisome] → (2S)-pristanoyl-CoA [peroxisome] + AMP [peroxisome] + PPi [peroxisome] | several | - | Acsl4 | -
Long-Chain-Fatty-Acid- Coenzyme A Ligase (No4) | 4.6296e-05 prot_Q8JZR0 [cytosol] + pmet_MA-R03387 [peroxisome] → (2S)-pristanoyl-CoA [peroxisome] + AMP [peroxisome] + PPi [peroxisome] | several | - | Acsl5 | -
Long-Chain-Fatty-Acid- Coenzyme A Ligase (No5) | 4.6296e-05 prot_Q91WC3 [cytosol] + pmet_MA-R03387 [peroxisome] → (2S)-pristanoyl-CoA [peroxisome] + AMP [peroxisome] + PPi [peroxisome] | several | - | Acsl6 | -
Long-Chain-Fatty-Acid- Coenzyme A Ligase (No6) | 4.6296e-05 prot_O35488 [cytosol] + pmet_MA-R03387 [peroxisome] → (2S)-pristanoyl-CoA [peroxisome] + AMP [peroxisome] + PPi [peroxisome] | several | - | Slc27a2 | -
Fatty Acid Alpha Oxidation (2-Hydroxyphytanoyl Coenzyme A) (NAD), Peroxisomal (No1) | 2-hydroxyphytanoyl-CoA [peroxisome] + H2O [peroxisome] + NAD+ [peroxisome] + 7.9365e-05 prot_P47740 [cytosol] + 7.9365e-05 prot_Q9QXE0 [cytosol] → formyl-CoA [peroxisome] + 2 H+ [peroxisome] + NADH [peroxisome] + pristanic acid [peroxisome] | several | - | Aldh3a2 and Hacl1 | -
Fatty Acid Omega Oxidation (C16->W-Ohc16), Endoplasmatic Reticulum (No1) | H+ [endoplasmic reticulum] + NADPH [endoplasmic reticulum] + O2 [endoplasmic reticulum] + palmitate [endoplasmic reticulum] + 0.00010808 prot_Q9EP75 [cytosol] + 0.00010808 prot_Q99N16 [cytosol] → H2O [endoplasmic reticulum] + NADP+ [endoplasmic reticulum] + 16-hydroxyhexadecanoic acid [endoplasmic reticulum] | several | - | Cyp4f14 and Cyp4f18 | -
Transport of W-Hydroxypalmitic Acid by Diffusion | 16-hydroxyhexadecanoic acid [endoplasmic reticulum] → 16-hydroxyhexadecanoic acid [cytosol] | several | - | - | -
Transport of W-Hydroxypalmitic Acid by Diffusion (reversible) | 16-hydroxyhexadecanoic acid [cytosol] → 16-hydroxyhexadecanoic acid [endoplasmic reticulum] | several | - | - | -
Fatty Acid Omega Oxidation (W-Ohc16->C16Dc) (No1) | 16-hydroxyhexadecanoic acid + H2O + 2 NAD+ + 0.00015873 prot_P28474 + 0.00015873 prot_P47740 → 3 H+ + 2 NADH + Hexadecanediocacid | cytosol | - | Adh5 and Aldh3a2 | -
Transport of Hexadecanedioc Acid by Diffusion | Hexadecanediocacid [cytosol] → Hexadecanediocacid [endoplasmic reticulum] | several | - | - | -
Transport of Hexadecanedioc Acid by Diffusion (reversible) | Hexadecanediocacid [endoplasmic reticulum] → Hexadecanediocacid [cytosol] | several | - | - | -
Fatty Acid Activation (C16Dc), Endoplasmatic Reticulum (No1) | ATP [endoplasmic reticulum] + CoA [endoplasmic reticulum] + Hexadecanediocacid [endoplasmic reticulum] + 4.6296e-05 prot_Q8JZR0 [cytosol] → AMP [endoplasmic reticulum] + PPi [endoplasmic reticulum] + Hexadecanedioyl Coenzyme A [endoplasmic reticulum] | several | - | Acsl5 | -
Fatty Acid Beta Oxidation (C17->C15), Mitochondrial (No1) | CoA [mitochondria] + FAD [mitochondria] + H2O [mitochondria] + heptadecanoyl-CoA [mitochondria] + NAD+ [mitochondria] + 4.9017e-08 prot_P50544 [cytosol] + 4.9017e-08 prot_Q8BMS1 [cytosol] + 4.9017e-08 prot_Q99JY0 [cytosol] → acetyl-CoA [mitochondria] + FADH2 [mitochondria] + H+ [mitochondria] + NADH [mitochondria] + pentadecanoyl-CoA [mitochondria] | several | - | Acadvl and Hadha and Hadhb | -
Beta Oxidation of Long Chain Fatty Acid (Odd Chain) (arm) | 6 CoA + 6 FAD + 6 H2O + 6 NAD+ + pentadecanoyl-CoA → pmet_MA-R00755 | mitochondria | - | Acadm or Acads | -
Beta Oxidation of Long Chain Fatty Acid (Odd Chain) (No1) | 7.7809e-06 prot_P45952 [cytosol] + pmet_MA-R00755 [mitochondria] → 6 acetyl-CoA [mitochondria] + 6 FADH2 [mitochondria] + 6 H+ [mitochondria] + 6 NADH [mitochondria] + propanoyl-CoA [mitochondria] | several | - | Acadm | -
Beta Oxidation of Long Chain Fatty Acid (Odd Chain) (No2) | 6.825e-06 prot_Q07417 [cytosol] + pmet_MA-R00755 [mitochondria] → 6 acetyl-CoA [mitochondria] + 6 FADH2 [mitochondria] + 6 H+ [mitochondria] + 6 NADH [mitochondria] + propanoyl-CoA [mitochondria] | several | - | Acads | -
Fatty Acid Beta Oxidation (C15->C13), Mitochondrial (No1) | CoA [mitochondria] + FAD [mitochondria] + H2O [mitochondria] + NAD+ [mitochondria] + pentadecanoyl-CoA [mitochondria] + 4.9017e-08 prot_P50544 [cytosol] + 4.9017e-08 prot_Q8BMS1 [cytosol] + 4.9017e-08 prot_Q99JY0 [cytosol] → acetyl-CoA [mitochondria] + FADH2 [mitochondria] + H+ [mitochondria] + NADH [mitochondria] + Tridecanoyl Coenzyme A [mitochondria] | several | - | Acadvl and Hadha and Hadhb | -
Fatty Acid Beta Oxidation (C13->C11), Mitochondrial (No1) | CoA [mitochondria] + FAD [mitochondria] + H2O [mitochondria] + NAD+ [mitochondria] + Tridecanoyl Coenzyme A [mitochondria] + 4.9017e-08 prot_P50544 [cytosol] + 4.9017e-08 prot_Q8BMS1 [cytosol] + 4.9017e-08 prot_Q99JY0 [cytosol] → acetyl-CoA [mitochondria] + FADH2 [mitochondria] + H+ [mitochondria] + NADH [mitochondria] + Undecanoyl Coenzyme A [mitochondria] | several | - | Acadvl and Hadha and Hadhb | -
Fatty Acid Beta Oxidation (C11->C9), Mitochondrial (No1) | CoA [mitochondria] + FAD [mitochondria] + H2O [mitochondria] + NAD+ [mitochondria] + Undecanoyl Coenzyme A [mitochondria] + 1.5288e-07 prot_P45952 [cytosol] + 1.5288e-07 prot_Q8BH95 [cytosol] + 1.5288e-07 prot_Q61425 [cytosol] + 1.5288e-07 prot_Q8BWT1 [cytosol] → acetyl-CoA [mitochondria] + FADH2 [mitochondria] + H+ [mitochondria] + NADH [mitochondria] + Nonanoyl Coenzyme A [mitochondria] | several | - | Acaa2 and Acadm and Echs1 and Hadh | -
Fatty Acid Beta Oxidation (C9->C7), Mitochondrial (No1) | CoA [mitochondria] + FAD [mitochondria] + H2O [mitochondria] + NAD+ [mitochondria] + Nonanoyl Coenzyme A [mitochondria] + 1.5288e-07 prot_P45952 [cytosol] + 1.5288e-07 prot_Q8BH95 [cytosol] + 1.5288e-07 prot_Q61425 [cytosol] + 1.5288e-07 prot_Q8BWT1 [cytosol] → acetyl-CoA [mitochondria] + FADH2 [mitochondria] + H+ [mitochondria] + NADH [mitochondria] + Heptanoyl Coenzyme A [mitochondria] | several | - | Acaa2 and Acadm and Echs1 and Hadh | -
Fatty Acid Beta Oxidation (C7->C5), Mitochondrial (No1) | CoA [mitochondria] + FAD [mitochondria] + H2O [mitochondria] + NAD+ [mitochondria] + Heptanoyl Coenzyme A [mitochondria] + 1.5288e-07 prot_P45952 [cytosol] + 1.5288e-07 prot_Q8BH95 [cytosol] + 1.5288e-07 prot_Q61425 [cytosol] + 1.5288e-07 prot_Q8BWT1 [cytosol] → acetyl-CoA [mitochondria] + FADH2 [mitochondria] + H+ [mitochondria] + NADH [mitochondria] + Pentanoyl Coenzyme A [mitochondria] | several | - | Acaa2 and Acadm and Echs1 and Hadh | -
Fatty Acid Beta Oxidation (C5->C3), Mitochondrial (No1) | CoA [mitochondria] + FAD [mitochondria] + H2O [mitochondria] + NAD+ [mitochondria] + Pentanoyl Coenzyme A [mitochondria] + 1.5288e-07 prot_Q07417 [cytosol] + 1.5288e-07 prot_Q8BH95 [cytosol] + 1.5288e-07 prot_Q61425 [cytosol] + 1.5288e-07 prot_Q8BWT1 [cytosol] → acetyl-CoA [mitochondria] + FADH2 [mitochondria] + H+ [mitochondria] + NADH [mitochondria] + propanoyl-CoA [mitochondria] | several | - | Acaa2 and Acads and Echs1 and Hadh | -
Fatty Acid Beta Oxidation (C22:5->C22:6), Mitochondrial (No1) | (4Z,7Z,10Z,13Z,16Z)-docosapentaenoyl-CoA [mitochondria] + FAD [mitochondria] + 6.825e-06 prot_P50544 [cytosol] → FADH2 [mitochondria] + 2,4,7,10,13,16-Docosahexenoyl Coenzyme A [mitochondria] | several | - | Acadvl | -
Fatty Acid Beta Oxidation (C22:6->C22:5), Mitochondrial (No1) | H+ [mitochondria] + NADPH [mitochondria] + 2,4,7,10,13,16-Docosahexenoyl Coenzyme A [mitochondria] + 0.0017361 prot_Q9CQ62 [cytosol] → NADP+ [mitochondria] + 3,7,10,13,16-Docosapentenoyl Coenzyme A [mitochondria] | several | - | Decr1 | -
Isomerization (C22:5), Mitochondrial (No1) | 3,7,10,13,16-Docosapentenoyl Coenzyme A [mitochondria] + 5.144e-07 prot_P42125 [cytosol] → 2,7,10,13,16-Docosapentenoyl Coenzyme A [mitochondria] | several | - | Eci1 | -
Fatty Acid Beta Oxidation (C22:5->C20:4), Mitochondrial (No1) | CoA [mitochondria] + H2O [mitochondria] + NAD+ [mitochondria] + 2,7,10,13,16-Docosapentenoyl Coenzyme A [mitochondria] + 1.8769e-05 prot_Q8BMS1 [cytosol] + 1.8769e-05 prot_Q99JY0 [cytosol] → acetyl-CoA [mitochondria] + H+ [mitochondria] + NADH [mitochondria] + 5,8,11,14-Eicosatetraenoyl Coenzyme A [mitochondria] | several | - | Hadha and Hadhb | -
Fatty Acid Beta Oxidation (C20:4->C18:4), Mitochondrial (No1) | CoA [mitochondria] + FAD [mitochondria] + H2O [mitochondria] + NAD+ [mitochondria] + 5,8,11,14-Eicosatetraenoyl Coenzyme A [mitochondria] + 4.9017e-08 prot_P50544 [cytosol] + 4.9017e-08 prot_Q8BMS1 [cytosol] + 4.9017e-08 prot_Q99JY0 [cytosol] → acetyl-CoA [mitochondria] + FADH2 [mitochondria] + H+ [mitochondria] + NADH [mitochondria] + 3,6,9,12-Octadecatetraenoyl Coenzyme A [mitochondria] | several | - | Acadvl and Hadha and Hadhb | -
Isomerization of (C18:4), Mitochondrial (No1) | 3,6,9,12-Octadecatetraenoyl Coenzyme A [mitochondria] + 5.144e-07 prot_P42125 [cytosol] → 2,6,9,12-Octadecatetraenoyl Coenzyme A [mitochondria] | several | - | Eci1 | -